A KEGG organism pathway
Organism: Lacinutrix sp. WUR7 (Prokaryotes > Bacteria > Bacteroidota > Lacinutrix)
The steps and any description are KEGG's general ones. This genome's genes are matched to them by orthology.
Only part of this genome's gene assignments is listed here.

Genes:
  FG167_13300: MBOAT family protein [K19294]

Name of this pathway: Exopolysaccharide biosynthesis - Lacinutrix sp. WUR7
KEGG pathway lacw00543
Class: Metabolism > Glycan biosynthesis and metabolism
